One subsystem of Campylobacter_jejuni_subsp._jejuni_84-25_SEED_model (yw595/SEED), a genome-scale metabolic model of Campylobacter jejuni subsp. jejuni: 12 reactions and 9 genes.

1. Adenosine ribohydrolase, EC 3.2.2.1
   H2O + Adenosine ⇌ D-Ribose + Adenine  (cytosol)
   Genes: peg.221

2. Inosine ribohydrolase, EC 3.2.2.1
   H2O + Inosine ⇌ D-Ribose + HYXN  (cytosol)
   Genes: peg.221

3. Guanosine ribohydrolase, EC 3.2.2.1
   H2O + Guanosine ⇌ D-Ribose + Guanine  (cytosol)
   Genes: peg.221

4. Xanthosine ribohydrolase, EC 3.2.2.1
   H2O + Xanthosine ⇌ D-Ribose + XAN  (cytosol)
   Genes: peg.221

5. AMP:pyrophosphate phosphoribosyltransferase, EC 2.4.2.8
   PRPP + Adenine → PPi + AMP  (cytosol)
   Genes: peg.826

6. IMP:L-aspartate ligase (GDP-forming), EC 6.3.4.4
   GTP + L-Aspartate + IMP → Phosphate + GDP + 2 H+ + Adenylosuccinate  (cytosol)
   Genes: peg.846

7. N6-(1,2-Dicarboxyethyl)AMP AMP-lyase, EC 4.3.2.2
   Adenylosuccinate ⇌ AMP + Fumarate  (cytosol)
   Genes: (peg.43) or (peg.951)

8. ATP:AMP phosphotransferase, EC 2.7.4.3
   ATP + dAMP ⇌ ADP + dADP  (cytosol)
   Genes: peg.1545

9. IMP:NAD+ oxidoreductase, EC 1.1.1.205
   H2O + NAD + IMP ⇌ NADH + H+ + XMP  (cytosol)
   Genes: peg.1336

10. Xanthosine-5'-phosphate:L-glutamine amido-ligase (AMP-forming), EC 6.3.5.2
   H2O + ATP + L-Glutamine + XMP → PPi + AMP + L-Glutamate + H+ + GMP  (cytosol)
   Genes: peg.1147

11. ATP:AMP phosphotransferase, EC 2.7.4.3
   ATP + AMP ⇌ 2 ADP  (cytosol)
   Genes: peg.1545

12. ATP:nucleoside-diphosphate phosphatransferase, EC 2.7.4.6
   ATP + GDP ⇌ ADP + GTP  (cytosol)
   Genes: peg.229

Genes: peg.221, peg.846, peg.1147, peg.43, peg.951, peg.1545, peg.1336, peg.229, peg.826

Subsystem: Purine conversions